Pathway: Selenocompound metabolism - Pseudomonas protegens CHA0
KEGG pathway pprc00450
Organism: Pseudomonas protegens CHA0 (Prokaryotes > Bacteria > other Gammaproteobacteria > Pseudomonas)
Projected from a reference pathway through KEGG orthologs, so not all of it need apply to this organism.
Class: Metabolism > Metabolism of other amino acids

Reactions
* L-Selenocysteine => L-Alanine + Hydrogen selenide. L-Selenocysteine + Reduced acceptor <=> Hydrogen selenide + L-Alanine + Acceptor (R03599, EC 4.4.1.16). Catalysed by cysteine desulfurase / selenocysteine lyase: csd (PFLCHA0_c13440).
* Hydrogen selenide => Selenophosphoric acid. ATP + Hydrogen selenide + H2O <=> AMP + Selenophosphoric acid + Orthophosphate (R03595, EC 2.7.9.3). Catalysed by selenide, water dikinase: selD (PFLCHA0_c23430).
* Selenate => Adenylyl selenate. ATP + Selenate <=> Diphosphate + Adenylyl selenate (R04929, EC 2.7.7.4). Catalysed by bifunctional enzyme CysN/CysC: cysNC (PFLCHA0_c09510); sulfate adenylyltransferase subunit 2: cysD (PFLCHA0_c09500).
* L-Selenocysteine => L-Selenocystathionine. O-Phosphorylhomoserine + L-Selenocysteine <=> L-Selenocystathionine + Orthophosphate (R04944, EC 2.5.1.48). Catalysed by cystathionine gamma-synthase: mccB (PFLCHA0_c38680).
* L-Selenocystathionine => Selenohomocysteine. L-Selenocystathionine + H2O <=> Selenohomocysteine + Ammonia + Pyruvate (R04941, EC 4.4.1.13). Catalysed by cysteine-S-conjugate beta-lyase: patB (PFLCHA0_c35040).
* Selenohomocysteine => L-Selenomethionine. Selenohomocysteine + 5-Methyltetrahydropteroyltri-L-glutamate <=> L-Selenomethionine + Tetrahydropteroyltri-L-glutamate (R09365, EC 2.1.1.13, 2.1.1.14). Catalysed by 5-methyltetrahydrofolate--homocysteine methyltransferase: metH (PFLCHA0_c37040); 5-methyltetrahydropteroyltriglutamate--homocysteine methyltransferase: metE1 (PFLCHA0_c24630), metE2 (PFLCHA0_c35520).
* L-Selenomethionine => Methaneselenol. L-Selenomethionine + H2O <=> Methaneselenol + Ammonia + 2-Oxobutanoate (R04770, EC 4.4.1.11). Catalysed by methionine-gamma-lyase: mdeA2 (PFLCHA0_c35550).
* L-Selenomethionine => Selenomethionyl-tRNA(Met). ATP + L-Selenomethionine + tRNA(Met) <=> AMP + Diphosphate + Selenomethionyl-tRNA(Met) (R04773, EC 6.1.1.10). Catalysed by methionyl-tRNA synthetase: metG (PFLCHA0_c48250).
* L-Selenocysteine => L-Selenocystathionine. O-Succinyl-L-homoserine + L-Selenocysteine <=> L-Selenocystathionine + Succinate (R04946, EC 2.5.1.48). Catalysed by cystathionine gamma-synthase: mccB.
